KBase model GCF_000085865.1: Valine, leucine and isoleucine biosynthesis
Organism: Metamycoplasma hominis ATCC 23114
4 reactions.
The model file names no subsystems; reactions are grouped by the subsystem or pathway that their identifiers have in BiGG, VMH, KEGG or MetaCyc, so a group may be only a fragment of its pathway.

- Pyruvate + H+ + 2-Oxobutyrate → CO2 + 2-Aceto-2-hydroxybutanoate in the cytosol. pyruvate:2-oxobutanoate acetaldehydetransferase (decarboxylating) (EC 2.2.1.6), no gene assigned. KEGG R08648.
- H2O + Acetyl-CoA + 3-Methyl-2-oxobutanoate → CoA + H+ + 2-Isopropylmalate in the cytosol. acetyl-CoA:3-methyl-2-oxobutanoate C-acetyltransferase (thioester-hydrolysing, carboxymethyl-forming) (EC 2.3.3.13, 4.1.3.12), no gene assigned. KEGG R01213.
- 2,3-Dihydroxy-3-methylvalerate → H2O + 3MOP in the cytosol. (R)-2,3-Dihydroxy-3-methylpentanoate hydro-lyase (EC 4.2.1.9), no gene assigned. KEGG R05070.
- NADH + NH3 + H+ + 3MOP → H2O + NAD + L-Isoleucine in the cytosol. L-Isoleucine:NAD+ oxidoreductase(deaminating) (EC 1.4.1.9), no gene assigned. KEGG R02196.